quinate degradation II in an organism or community that the file does not name
Subsystem of CC (cumbof/muODE), a genome-scale metabolic model of an organism or community that the file does not name. It holds 5 reactions and 3 genes.

- NAD + Quinate <=> H+ + NADH + 5-Dehydroquinate in the cytosol. L-quinate:NAD+ 3-oxidoreductase (EC 1.1.1.282), encoded by CP102277_1_1907 or CP102277_1_1958.
- 5-Dehydroquinate => H2O + 3-Dehydroshikimate in the cytosol. 3-Dehydroquinate hydro-lyase (EC 4.2.1.10), encoded by CP102277_1_1905.
- NADP + Shikimate <=> H+ + NADPH + 3-Dehydroshikimate in the cytosol. Shikimate:NADP+ 3-oxidoreductase (EC 1.1.1.25), encoded by CP102277_1_1907 or CP102277_1_1958.
- NAD + Shikimate <=> H+ + NADH + 3-Dehydroshikimate in the cytosol. shikimate:NAD+ 3-oxidoreductase (EC 1.1.1.282), encoded by CP102277_1_1907 or CP102277_1_1958.
- NADP + Quinate <=> H+ + NADPH + 5-Dehydroquinate in the cytosol. L-quinate:NADP+ 3-oxidoreductase (EC 1.1.1.282), encoded by CP102277_1_1907 or CP102277_1_1958.